One subsystem of B_producta (DriesClose/Validation-PaRMMoSaHN), a genome-scale metabolic model of an organism or community that the file does not name: 22 reactions and 18 genes.

1. (S)-malate:NAD+ oxidoreductase (decarboxylating), EC 1.1.1.38
   NAD + L-Malate -> CO2 + Pyruvate + NADH  (cytosol)
   Genes: OCPOBL_17460 or OCPOBL_24755
   KEGG R00214; MetaNetX MNXR101446

2. ATP:pyruvate,water phosphotransferase, EC 2.7.9.2
   H2O + Pyruvate + ATP -> Phosphate + 3 H+ + AMP + Phosphoenolpyruvate  (cytosol)
   KEGG R00199; MetaNetX MNXR103140

3. ATP:oxaloacetate carboxy-lyase (transphosphorylating;phosphoenolpyruvate-forming), EC 4.1.1.49
   ATP + Oxaloacetate <-> CO2 + ADP + Phosphoenolpyruvate  (cytosol)
   KEGG R00341; MetaNetX MNXR103099

4. 2-phospho-D-glycerate hydro-lyase (phosphoenolpyruvate-forming), EC 4.2.1.11
   2-Phospho-D-glycerate <-> H2O + Phosphoenolpyruvate  (cytosol)
   Genes: OCPOBL_03835
   KEGG R00658; MetaNetX MNXR97932

5. (S)-Malate:NADP+ oxidoreductase(oxaloacetate-decarboxylating), EC 1.1.1.40
   NADP + L-Malate -> CO2 + Pyruvate + NADPH  (cytosol)
   Genes: OCPOBL_17460 or OCPOBL_24755
   KEGG R00216; MetaNetX MNXR101443

6. oxaloacetate carboxy-lyase (pyruvate-forming), EC 4.1.1.112, 4.1.1.3, 7.2.4.2
   H+ + Oxaloacetate -> CO2 + Pyruvate  (cytosol)
   Genes: ((OCPOBL_02505 or OCPOBL_06165 or OCPOBL_20970) and OCPOBL_06160) or OCPOBL_17460 or OCPOBL_24755
   KEGG R00217; MetaNetX MNXR102097

7. D-Fructose-1,6-bisphosphate 1-phosphohydrolase, EC 3.1.3.11
   H2O + D-fructose-1,6-bisphosphate -> Phosphate + D-fructose-6-phosphate  (cytosol)
   Genes: OCPOBL_10690
   KEGG R00762; MetaNetX MNXR106670

8. D-glucose-6-phosphate aldose-ketose-isomerase, EC 5.3.1.9
   D-glucose-6-phosphate <-> D-fructose-6-phosphate  (cytosol)
   Genes: OCPOBL_16605 or OCPOBL_20340
   KEGG R00771; MetaNetX MNXR106678

9. beta-D-Glucose 6-phosphate ketol-isomerase, EC 5.3.1.9
   beta-D-Glucose 6-phosphate <-> D-fructose-6-phosphate  (cytosol)
   Genes: OCPOBL_16605 or OCPOBL_20340

10. D-fructose-1,6-bisphosphate D-glyceraldehyde-3-phosphate-lyase (glycerone-phosphate-forming), EC 4.1.2.13, 4.1.2.7
   D-fructose-1,6-bisphosphate <-> Glycerone-phosphate + Glyceraldehyde3-phosphate  (cytosol)
   Genes: OCPOBL_10280 or OCPOBL_11125 or OCPOBL_14685 or OCPOBL_21585
   KEGG R01068; MetaNetX MNXR99459

11. D-glyceraldehyde-3-phosphate aldose-ketose-isomerase, EC 5.3.1.1
   Glyceraldehyde3-phosphate <-> Glycerone-phosphate  (cytosol)
   Genes: OCPOBL_03765
   KEGG R01015; MetaNetX MNXR104918

12. Sedoheptulose 1,7-bisphosphate D-glyceraldehyde-3-phosphate-lyase, EC 4.1.2.13, 4.1.2.7
   Sedoheptulose 1,7-bisphosphate <-> Glycerone-phosphate + D-Erythrose4-phosphate  (cytosol)
   Genes: OCPOBL_10280 or OCPOBL_11125 or OCPOBL_14685 or OCPOBL_21585
   KEGG R01829; MetaNetX MNXR99461

13. D-Fructose 1-phosphate D-glyceraldehyde-3-phosphate-lyase, EC 4.1.2.13, 4.1.2.7
   D-fructose-1-phosphate <-> Glycerone-phosphate + D-Glyceraldehyde  (cytosol)
   Genes: OCPOBL_10280 or OCPOBL_11125 or OCPOBL_14685 or OCPOBL_21585
   KEGG R02568; MetaNetX MNXR99460

14. beta-D-fructose-1,6-bisphosphate D-glyceraldehyde-3-phosphate-lyase (glycerone-phosphate-forming), EC 4.1.2.13, 4.1.2.7
   1,6-di-O-phosphonato-beta-D-fructofuranose <-> Glycerone-phosphate + Glyceraldehyde3-phosphate  (cytosol)
   Genes: OCPOBL_10280 or OCPOBL_11125 or OCPOBL_14685 or OCPOBL_21585

15. D-Glyceraldehyde-3-phosphate:NAD+ oxidoreductase(phosphorylating), EC 1.2.1.12
   Phosphate + NAD + Glyceraldehyde3-phosphate <-> H+ + NADH + 1,3-Bisphospho-D-glycerate  (cytosol)
   Genes: OCPOBL_03755
   KEGG R01061; MetaNetX MNXR100040

16. ATP:3-phospho-D-glycerate 1-phosphotransferase, EC 2.7.2.3
   ATP + 3-Phosphoglycerate <-> ADP + 1,3-Bisphospho-D-glycerate  (cytosol)
   Genes: OCPOBL_03760
   KEGG R01512; MetaNetX MNXR102538

17. 2-Phospho-D-glycerate 2,3-phosphomutase, EC 5.4.2.12
   2-Phospho-D-glycerate <-> 3-Phosphoglycerate  (cytosol)
   Genes: OCPOBL_03795
   KEGG R01518; MetaNetX MNXR102547

18. alpha-D-Glucose 6-phosphate ketol-isomerase, EC 5.3.1.9
   D-glucose-6-phosphate <-> beta-D-Glucose 6-phosphate  (cytosol)
   Genes: OCPOBL_16605 or OCPOBL_20340

19. 3-Phospho-D-erythronate hydro-lyase, EC 4.2.1.11
   3-Phospho-D-erythronate <-> H2O + Phosphoenol-4-deoxy-3-tetrulosonate  (cytosol)
   Genes: OCPOBL_03835
   KEGG R04206; MetaNetX MNXR108733

20. alpha-D-Glucose 6-phosphate ketol-isomerase, EC 5.3.1.9
   6-O-phosphonato-alpha-D-glucopyranose <-> 6-O-phosphonato-beta-D-fructofuranose  (cytosol)
   Genes: OCPOBL_16605 or OCPOBL_20340

21. beta-D-Fructose 1,6-bisphosphate 1-phosphohydrolase, EC 3.1.3.11
   H2O + 1,6-di-O-phosphonato-beta-D-fructofuranose -> Phosphate + 6-O-phosphonato-beta-D-fructofuranose  (cytosol)
   Genes: OCPOBL_10690

22. Fructose-bisphosphatase, EC 3.1.3.11
   H2O + 1,6-di-O-phosphonato-beta-D-fructofuranose -> Phosphate + D-fructose-6-phosphate  (cytosol)
   Genes: OCPOBL_10690

Subsystem: gluconeogenesis I